AGORA 1.03 Bacteroides cellulosilyticus DSM 14838: Starch and sucrose metabolism
Organism: Bacteroides cellulosilyticus DSM 14838
21 reactions and 58 genes.

- glycogen, structure 2 (glycogenin-1,6-{7[1,4-Glc], 4[1,4-Glc]}) + 8 H2O => 8 D-glucose + glycogen, structure 4 (glycogenin-1,6-{2[1,4-Glc], [1,4-Glc]}) in the extracellular space. Alpha-Amylase, Extracellular (Glygn2 -> Glygn4), no gene assigned.
- glycogen, structure 4 (glycogenin-1,6-{2[1,4-Glc], [1,4-Glc]}) + H2O => D-glucose + glycogen, structure 5 (glycogenin-2[1,4-Glc]) in the extracellular space. Oligo-1, 6-Glucosidase (Glygn4 -> Glygn5), Extracellular, no gene assigned.
- glycogen, structure 5 (glycogenin-2[1,4-Glc]) + H2O => Tyr-194 of apo-glycogenin protein (primer for glycogen synthesis) + Maltose in the extracellular space. Glucoamylase, Extracellular (Glygn5 -> Malt), no gene assigned.
- Amylopectin, 900 repeat units + 299 H2O => 300 maltotriose in the extracellular space. Amylopectin hydrolysis, no gene assigned.
- amylose (n=300 repeat units, alpha-1,4-glc) + 199 H2O => 100 D-glucose + 100 Maltose in the extracellular space. amylose hydrolysis by alpha-1,4-amylase, no gene assigned.
- cellobiose + H2O => 2 D-glucose in the cytosol. 1,4-beta-D-Glucan glucohydrolase (EC 3.2.1.21, 3.2.1.74), encoded by 537012.5.peg.1149 or 537012.5.peg.1267 or 537012.5.peg.1394 or (537012.5.peg.1557 and 537012.5.peg.1558) or 537012.5.peg.1679 or 537012.5.peg.172 or 537012.5.peg.1832 or 537012.5.peg.1948 or 537012.5.peg.1964 or 537012.5.peg.2062 or (537012.5.peg.213 and 537012.5.peg.2277) or 537012.5.peg.2147 or (537012.5.peg.220 and 537012.5.peg.2464 and 537012.5.peg.2466) or 537012.5.peg.2217 or (537012.5.peg.2292 and 537012.5.peg.2293) or 537012.5.peg.2317 or 537012.5.peg.2846 or 537012.5.peg.2970 or 537012.5.peg.3261 or 537012.5.peg.4998 or 537012.5.peg.784.
- H2O + alpha-Methyl-D-glucoside <=> D-glucose + methanol in the cytosol. beta-glucosidase (methyl-alpha-D-glucoside), encoded by 537012.5.peg.1149 or 537012.5.peg.1267 or 537012.5.peg.1394 or (537012.5.peg.1557 and 537012.5.peg.1558) or 537012.5.peg.1679 or 537012.5.peg.172 or 537012.5.peg.1832 or 537012.5.peg.1948 or 537012.5.peg.1964 or 537012.5.peg.2062 or (537012.5.peg.213 and 537012.5.peg.2277) or 537012.5.peg.2147 or (537012.5.peg.220 and 537012.5.peg.2464 and 537012.5.peg.2466) or 537012.5.peg.2217 or (537012.5.peg.2292 and 537012.5.peg.2293) or 537012.5.peg.2317 or 537012.5.peg.2846 or 537012.5.peg.2970 or 537012.5.peg.3261 or 537012.5.peg.4998 or 537012.5.peg.784.
- H2O + beta-Methylglucoside <=> D-glucose + methanol in the cytosol. beta-glucosidase, encoded by 537012.5.peg.1149 or 537012.5.peg.1267 or 537012.5.peg.1394 or (537012.5.peg.1557 and 537012.5.peg.1558) or 537012.5.peg.1679 or 537012.5.peg.172 or 537012.5.peg.1832 or 537012.5.peg.1948 or 537012.5.peg.1964 or 537012.5.peg.2062 or (537012.5.peg.213 and 537012.5.peg.2277) or 537012.5.peg.2147 or (537012.5.peg.220 and 537012.5.peg.2464 and 537012.5.peg.2466) or 537012.5.peg.2217 or (537012.5.peg.2292 and 537012.5.peg.2293) or 537012.5.peg.2317 or 537012.5.peg.2846 or 537012.5.peg.2970 or 537012.5.peg.3261 or 537012.5.peg.4998 or 537012.5.peg.784.
- Maltose + phosphate <=> beta D-Glucose 1-phosphate + D-glucose in the cytosol. Maltose phosphorylase, encoded by 537012.5.peg.4408 or 537012.5.peg.4751.
- phosphate + Trehalose <=> beta D-Glucose 1-phosphate + D-glucose in the cytosol. alpha,alpha-Trehalose:orthophosphate beta-D-glucosyltransferase, encoded by 537012.5.peg.4408 or 537012.5.peg.4751.
- cellobiose + H2O <=> 2 beta D-glucose in the cytosol. 1,4-beta-D-Glucan glucohydrolase, reversible, encoded by (537012.5.peg.1101 and 537012.5.peg.1103) or (537012.5.peg.1122 and 537012.5.peg.1124) or 537012.5.peg.1149 or 537012.5.peg.1267 or 537012.5.peg.1394 or (537012.5.peg.1557 and 537012.5.peg.1558) or 537012.5.peg.1679 or 537012.5.peg.172 or 537012.5.peg.1832 or 537012.5.peg.1948 or 537012.5.peg.1964 or 537012.5.peg.2062 or (537012.5.peg.213 and 537012.5.peg.2277) or (537012.5.peg.2145 and 537012.5.peg.2147) or 537012.5.peg.2190 or (537012.5.peg.220 and 537012.5.peg.2464 and 537012.5.peg.2466) or 537012.5.peg.2217 or (537012.5.peg.2292 and 537012.5.peg.2293) or 537012.5.peg.2317 or 537012.5.peg.2846 or 537012.5.peg.2970 or 537012.5.peg.3137 or 537012.5.peg.3261 or 537012.5.peg.4998 or 537012.5.peg.784.
- H2O + Sucrose 6-phosphate => D-Fructose + D-Glucose 6-phosphate in the cytosol. beta-fructofuranosidase (EC 3.2.1.26), encoded by 537012.5.peg.4788.
- Glycogen + H+ + phosphate <=> D-Glucose 1-phosphate + glycogen(n-1) in the cytosol. Glycogen phosphorylase, encoded by 537012.5.peg.4189.
- H2O + maltotriose => D-glucose + Maltose in the cytosol. Maltodextrin Glucosidase (Maltotriose) (EC 3.2.1.20), no gene assigned.
- Maltose + maltotriose => D-glucose + Maltotetraose in the cytosol. Amylomaltase (maltotriose) (EC 2.4.1.25), encoded by 537012.5.peg.747 or 537012.5.peg.756.
- Maltose + Maltotetraose => D-glucose + maltopentaose in the cytosol. Amylomaltase (maltotetraose) (EC 2.4.1.25), encoded by 537012.5.peg.747 or 537012.5.peg.756.
- Maltose + maltopentaose => D-glucose + Maltohexaose in the cytosol. Amylomaltase (maltopentaose) (EC 2.4.1.25), encoded by 537012.5.peg.747 or 537012.5.peg.756.
- Maltose + Maltohexaose => D-glucose + maltoheptaose in the cytosol. Amylomaltase (maltohexaose) (EC 2.4.1.25), encoded by 537012.5.peg.747 or 537012.5.peg.756.
- H2O + Maltose => 2 D-glucose in the cytosol. Alpha-Glucosidase (EC 3.2.1.20), encoded by 537012.5.peg.1112 or 537012.5.peg.1479 or 537012.5.peg.1566 or 537012.5.peg.1599 or 537012.5.peg.1658 or 537012.5.peg.1758 or 537012.5.peg.1763 or 537012.5.peg.2099 or 537012.5.peg.2523 or 537012.5.peg.2670 or 537012.5.peg.2815 or 537012.5.peg.3033 or 537012.5.peg.3284 or 537012.5.peg.3289 or (537012.5.peg.4645 and 537012.5.peg.4646) or 537012.5.peg.5000.
- Acetyl-CoA + Maltose <=> Acetyl-maltose + CoA in the cytosol. maltose O-acetyltransferase (EC 2.3.1.79), encoded by 537012.5.peg.2488 or 537012.5.peg.866.
- 399 H2O + pullulan (n=1200 repeat units, alpha-1,4 and alph-1,6 bounds) => 400 maltotriose in the extracellular space. pullulane hydrolysis by alpha-1,6 pullulanase and alpha-amylase, no gene assigned.